Reactions with no subsystem in an organism or community that the file does not name (part 4 of 4)
Subsystem of allOutput (diCenzo-GC/S_meliloti_pSymA_swapping), a genome-scale metabolic model of an organism or community that the file does not name. It holds 449 reactions and 371 genes.

- H2O + 2-dodecanoyl-sn-glycerol 3-phosphate ⇌ H+ + Glycerol-3-phosphate + ddca in the cytosol. Lysophospholipase L2 (2-acylglycerophosphotidate, n-C12:0) (EC 3.1.1.5), encoded by (smc04041 or smc02818) or ((smc04041 or smc02818)).
- H2O + 2-tetradecanoyl-sn-glycerol 3-phosphate ⇌ H+ + Glycerol-3-phosphate + Myristic acid in the cytosol. Lysophospholipase L2 (2-acylglycerophosphotidate, n-C14:0) (EC 3.1.1.5), encoded by (smc04041 or smc02818) or ((smc04041 or smc02818)).
- H2O + 2-hexadecanoyl-sn-glycerol 3-phosphate ⇌ H+ + Glycerol-3-phosphate + Palmitate in the cytosol. Lysophospholipase L2 (2-acylglycerophosphotidate, n-C16:0) (EC 3.1.1.5), encoded by (smc04041 or smc02818) or ((smc04041 or smc02818)).
- H2O + 2-hexadec-9-enoyl-sn-glycerol 3-phosphate ⇌ H+ + Glycerol-3-phosphate + hexadecenoate in the cytosol. Lysophospholipase L2 (2-acylglycerophosphotidate, n-C16:1) (EC 3.1.1.5), encoded by (smc04041 or smc02818) or ((smc04041 or smc02818)).
- H2O + 2-octadecanoyl-sn-glycerol 3-phosphate ⇌ H+ + Glycerol-3-phosphate + ocdca in the cytosol. Lysophospholipase L2 (2-acylglycerophosphotidate, n-C18:0) (EC 3.1.1.5), encoded by (smc04041 or smc02818) or ((smc04041 or smc02818)).
- H2O + 2-octadec-11-enoyl-sn-glycerol 3-phosphate ⇌ H+ + Glycerol-3-phosphate + octadecenoate in the cytosol. Lysophospholipase L2 (2-acylglycerophosphotidate, n-C18:1) (EC 3.1.1.5), encoded by (smc04041 or smc02818) or ((smc04041 or smc02818)).
- Glycerol-3-phosphate + Palmitoyl-CoA → CoA + 1-hexadecanoyl-sn-glycerol 3-phosphate in the cytosol. palmitoyl-glycerol-3-phosphate O-acyltransferase (EC 2.3.1.15), encoded by (smc01362 and smc01784) or ((smc01362 and smc01784)).
- Palmitoyl-CoA + 1-hexadecanoyl-sn-glycerol 3-phosphate → CoA + 1,2-dihexadecanoyl-sn-glycerol 3-phosphate in the cytosol. palmitoyl-1-acylglycerol-3-phosphate O-acyltransferase (EC 2.3.1.51), encoded by (smc02158 or smc01116) or ((smc02158 or smc01116)).
- Glycerol-3-phosphate + Myristoyl-CoA → CoA + 1-tetradecanoyl-sn-glycerol 3-phosphate in the cytosol. myristoyl-glycerol-3-phosphate O-acyltransferase (EC 2.3.1.15), encoded by (smc01362 and smc01784) or ((smc01362 and smc01784)).
- Myristoyl-CoA + 1-tetradecanoyl-sn-glycerol 3-phosphate → CoA + 1,2-ditetradecanoyl-sn-glycerol 3-phosphate in the cytosol. myristoyl-1-acylglycerol-3-phosphate O-acyltransferase (EC 2.3.1.51), encoded by (smc02158 or smc01116) or ((smc02158 or smc01116)).
- H2O + L-2-Lysophosphatidylethanolamine ⇌ H+ + Glycerophosphoethanolamine + octadecenoate in the cytosol. Lysophospholipase L1 (2-acylglycerophosphoethanolamine, n-C18:1) (periplasm) (EC 3.1.1.5), encoded by (smc04041 or smc02818) or ((smc04041 or smc02818)).
- H2O + 1-Acyl-sn-glycero-3-phosphoethanolamine dodecanoyl ⇌ H+ + Glycerophosphoethanolamine + ddca in the cytosol. Lysophospholipase L1 (2-acylglycerophosphoethanolamine, n-C12:0) (periplasm) (EC 3.1.1.5), encoded by (smc04041 or smc02818) or ((smc04041 or smc02818)).
- H2O + 1-Acyl-sn-glycero-3-phosphoethanolamine tetradecanoyl ⇌ H+ + Glycerophosphoethanolamine + Myristic acid in the cytosol. Lysophospholipase L1 (2-acylglycerophosphoethanolamine, n-C14:0) (periplasm) (EC 3.1.1.5), encoded by (smc04041 or smc02818) or ((smc04041 or smc02818)).
- H2O + 1-Acyl-sn-glycero-3-phosphoethanolamine tetradec-7-enoyl ⇌ tetradecenoate + H+ + Glycerophosphoethanolamine in the cytosol. Lysophospholipase L1 (2-acylglycerophosphoethanolamine, n-C14:1) (periplasm) (EC 3.1.1.5), encoded by (smc04041 or smc02818) or ((smc04041 or smc02818)).
- H2O + 1-Acyl-sn-glycero-3-phosphoethanolamine hexadecanoyl ⇌ H+ + Palmitate + Glycerophosphoethanolamine in the cytosol. Lysophospholipase L1 (2-acylglycerophosphoethanolamine, n-C16:0) (periplasm) (EC 3.1.1.5), encoded by (smc04041 or smc02818) or ((smc04041 or smc02818)).
- H2O + 1-Acyl-sn-glycero-3-phosphoglycerol hexadecanoyl ⇌ H+ + Palmitate + Glycerophosphoglycerol in the cytosol. Lysophospholipase L1 (2-acylglycerophosphoglycerol, n-C16:0) (periplasm) (EC 3.1.1.5), encoded by (smc04041 or smc02818) or ((smc04041 or smc02818)).
- H2O + 2-Acyl-sn-glycero-3-phosphoethanolamine (n-C16:0) ⇌ H+ + Palmitate + Glycerophosphoethanolamine in the cytosol. Lysophospholipase L2 (2-acylglycerophosphoethanolamine, n-C16:0) (EC 3.1.1.5), encoded by (smc04041 or smc02818) or ((smc04041 or smc02818)).
- H2O + 2-Acyl-sn-glycero-3-phosphoglycerol hexadecanoyl ⇌ H+ + Palmitate + Glycerophosphoglycerol in the cytosol. Lysophospholipase L2 (2-acylglycerophosphoglycerol, n-C16:0) (EC 3.1.1.5), encoded by (smc04041 or smc02818) or ((smc04041 or smc02818)).
- H2O + Glycerophosphoglycerol → Glycerol-3-phosphate + Glycerol in the cytosol. Glycerophosphodiester phosphodiesterase (Glycerophosphoglycerol) (EC 3.1.4.46), encoded by (smc00620 or smc02104 or smc03129 or smc02646) or ((smc00620 or smc02104 or smc03129 or smc02646)).
- H2O + 1-Acyl-sn-glycero-3-phosphoglycerol dodecanoyl ⇌ H+ + Glycerophosphoglycerol + ddca in the cytosol. Lysophospholipase L1 (2-acylglycerophosphoglycerol, n-C12:0) (periplasm) (EC 3.1.1.5), encoded by (smc04041 or smc02818) or ((smc04041 or smc02818)).
- H2O + 2-Acyl-sn-glycero-3-phosphoethanolamine dodecanoyl ⇌ H+ + Glycerophosphoethanolamine + ddca in the cytosol. Lysophospholipase L2 (2-acylglycerophosphoethanolamine, n-C12:0) (EC 3.1.1.5), encoded by (smc04041 or smc02818) or ((smc04041 or smc02818)).
- H2O + 1-Acyl-sn-glycero-3-phosphoethanolamine hexadec-9-enoyl ⇌ H+ + Glycerophosphoethanolamine + hexadecenoate in the cytosol. Lysophospholipase L1 (2-acylglycerophosphoethanolamine, n-C16:1) (periplasm) (EC 3.1.1.5), encoded by (smc04041 or smc02818) or ((smc04041 or smc02818)).
- H2O + 2-Acyl-sn-glycero-3-phosphoethanolamine tetradecanoyl ⇌ H+ + Glycerophosphoethanolamine + Myristic acid in the cytosol. Lysophospholipase L2 (2-acylglycerophosphoethanolamine, n-C14:0) (EC 3.1.1.5), encoded by (smc04041 or smc02818) or ((smc04041 or smc02818)).
- H2O + 2-Acyl-sn-glycero-3-phosphoethanolamine hexadec-9-enoyl ⇌ H+ + Glycerophosphoethanolamine + hexadecenoate in the cytosol. Lysophospholipase L2 (2-acylglycerophosphoethanolamine, n-C16:1) (EC 3.1.1.5), encoded by (smc04041 or smc02818) or ((smc04041 or smc02818)).
- H2O + 2-Acyl-sn-glycero-3-phosphoethanolamine (n-C18:0) ⇌ H+ + Glycerophosphoethanolamine + ocdca in the cytosol. Lysophospholipase L2 (2-acylglycerophosphoethanolamine, n-C18:0) (EC 3.1.1.5), encoded by (smc04041 or smc02818) or ((smc04041 or smc02818)).
- H2O + 2-Acyl-sn-glycero-3-phosphoethanolamine octadec-11-enoyl ⇌ H+ + Glycerophosphoethanolamine + octadecenoate in the cytosol. Lysophospholipase L2 (2-acylglycerophosphoethanolamine, n-C18:1) (EC 3.1.1.5), encoded by (smc04041 or smc02818) or ((smc04041 or smc02818)).
- H2O + 1-Acyl-sn-glycero-3-phosphoglycerol octadec-11-enoyl ⇌ H+ + octadecenoate + Glycerophosphoglycerol in the cytosol. Lysophospholipase L1 (2-acylglycerophosphoglycerol, n-C18:1) (periplasm) (EC 3.1.1.5), encoded by (smc04041 or smc02818) or ((smc04041 or smc02818)).
- H2O + 1-Acyl-sn-glycero-3-phosphoglycerol tetradecanoyl ⇌ H+ + Myristic acid + Glycerophosphoglycerol in the cytosol. Lysophospholipase L1 (2-acylglycerophosphoglycerol, n-C14:0) (periplasm) (EC 3.1.1.5), encoded by (smc04041 or smc02818) or ((smc04041 or smc02818)).
- H2O + 1-Acyl-sn-glycero-3-phosphoglycerol tetradec-7-enoyl ⇌ tetradecenoate + H+ + Glycerophosphoglycerol in the cytosol. Lysophospholipase L1 (2-acylglycerophosphoglycerol, n-C14:1) (periplasm) (EC 3.1.1.5), encoded by (smc04041 or smc02818) or ((smc04041 or smc02818)).
- H2O + 1-Acyl-sn-glycero-3-phosphoglycerol hexadec-9-enoyl ⇌ H+ + Glycerophosphoglycerol + hexadecenoate in the cytosol. Lysophospholipase L1 (2-acylglycerophosphoglycerol, n-C16:1) (periplasm) (EC 3.1.1.5), encoded by (smc04041 or smc02818) or ((smc04041 or smc02818)).
- H2O + 1-Acyl-sn-glycero-3-phosphoglycerol octadecanoyl ⇌ H+ + Glycerophosphoglycerol + ocdca in the cytosol. Lysophospholipase L1 (2-acylglycerophosphoglycerol, n-C18:0) (periplasm) (EC 3.1.1.5), encoded by (smc04041 or smc02818) or ((smc04041 or smc02818)).
- H2O + 2-Acyl-sn-glycero-3-phosphoglycerol octadecanoyl ⇌ H+ + Glycerophosphoglycerol + ocdca in the cytosol. Lysophospholipase L2 (2-acylglycerophosphoglycerol, n-C18:0) (EC 3.1.1.5), encoded by (smc04041 or smc02818) or ((smc04041 or smc02818)).
- H2O + 2-Acyl-sn-glycero-3-phosphoglycerol dodecanoyl ⇌ H+ + Glycerophosphoglycerol + ddca in the cytosol. Lysophospholipase L2 (2-acylglycerophosphoglycerol, n-C12:0) (EC 3.1.1.5), encoded by (smc04041 or smc02818) or ((smc04041 or smc02818)).
- H2O + 2-Acyl-sn-glycero-3-phosphoglycerol tetradecanoyl ⇌ H+ + Myristic acid + Glycerophosphoglycerol in the cytosol. Lysophospholipase L2 (2-acylglycerophosphoglycerol, n-C14:0) (EC 3.1.1.5), encoded by (smc04041 or smc02818) or ((smc04041 or smc02818)).
- H2O + 2-Acyl-sn-glycero-3-phosphoglycerol hexadec-9-enoyl ⇌ H+ + Glycerophosphoglycerol + hexadecenoate in the cytosol. Lysophospholipase L2 (2-acylglycerophosphoglycerol, n-C16:1) (EC 3.1.1.5), encoded by (smc04041 or smc02818) or ((smc04041 or smc02818)).
- H2O + 2-Acyl-sn-glycero-3-phosphoglycerol octadec-11-enoyl ⇌ H+ + octadecenoate + Glycerophosphoglycerol in the cytosol. Lysophospholipase L2 (2-acylglycerophosphoglycerol, n-C18:1) (EC 3.1.1.5), encoded by (smc04041 or smc02818) or ((smc04041 or smc02818)).
- CoA + H+ + ATP + octadecenoate → PPi + AMP + Octadecenoyl-CoA in the cytosol. fatty-acid--CoA ligase (octadecenoate), encoded by (smc00592 or smc02162 or smc00965 or smc00261) or ((smc00592 or smc02162 or smc00965 or smc00261) or (Annotation_Ak83.CDS.10657 or Annotation_Ak83.CDS.9022)).
- CoA + H+ + ATP + hexadecenoate → PPi + AMP + Hexadecenoyl-CoA in the cytosol. fatty-acid--CoA ligase (hexadecenoate), peroxisomal, encoded by (smc00592 or smc02162 or smc00965 or smc00261) or ((smc00592 or smc02162 or smc00965 or smc00261) or (Annotation_Ak83.CDS.10657 or Annotation_Ak83.CDS.9022)).
- 1-octadecanoyl-sn-glycerol 3-phosphate + strcoa → CoA + 1,2-dioctadecanoyl-sn-glycerol 3-phosphate in the cytosol. stearoyl-1-acylglycerol-3-phosphate O-acyltransferase (EC 2.3.1.51), encoded by (smc02158 or smc01116) or ((smc02158 or smc01116)).
- NADPH + H+ + 3-oxo-cis-palm-9-eoyl-[acyl-carrier protein] ⇌ NADP + (R)-3-hydroxy-cis-palm-9-eoyl-[acyl-carrier protein] in the cytosol. 3-oxoacyl-[acyl-carrier-protein] reductase (n-C16:1) (EC 1.1.1.100), encoded by Annotation_Ak83.CDS.8905.
- (R)-3-hydroxy-cis-palm-9-eoyl-[acyl-carrier protein] ⇌ H2O + cpdNFIM1 in the cytosol. 3-hydroxyacyl-[acyl-carrier-protein] dehydratase (n-C16:1), encoded by Annotation_Ak83.CDS.8905.
- NADPH + H+ + 5-methyl-3-oxo-hexanoyl-ACP ⇌ NADP + 5-methyl-3-hydroxy-hexanoyl-ACP in the cytosol. 5-methyl-3-oxo-hexanoyl-ACP:NADP+ oxidoreductase (EC 1.1.1.0), encoded by (smc02522 or smc00778 or smc00264 or Annotation_Ak83.CDS.10032 or Annotation_Ak83.CDS.8649 or Annotation_Ak83.CDS.8534 or smc02037 or smc00372 or smc01157 or smc00136 or smc01571 or smc00572 or smc04391 or smc02041 or Annotation_Ak83.CDS.9908 or Annotation_Ak83.CDS.8517 or Annotation_Ak83.CDS.9444 or smc01991 or Annotation_Ak83.CDS.8649 or smc00268 or smc00880) or ((smc02522 or smc00778 or smc00264 or smc02037 or smc00372 or smc01157 or smc00136 or smc01571 or smc00572 or smc04391 or smc02041 or smc01991 or smc00268 or smc00880) or (Annotation_Ak83.CDS.730 or Annotation_Ak83.CDS.8436 or Annotation_Ak83.CDS.8281)).
- 5-methyl-3-hydroxy-hexanoyl-ACP ⇌ H2O + 5-methyl-trans-hex-2-enoyl-ACP in the cytosol. 5-methyl-3-hydroxy-hexanoyl-ACP hydro-lyase (EC 4.2.1.0), encoded by (smc02092 or smc04277) or (smc02092 or smc04277).
- NADPH + H+ + 5-methyl-trans-hex-2-enoyl-ACP → NADP + 5-methyl-hexanoyl-ACP in the cytosol. 5-methyl-trans-hex-2-enoyl-ACP:NADP+ oxidoreductase (A-specific) (EC 1.3.1.0), encoded by Annotation_Ak83.CDS.10743.
- NADH + H+ + 5-methyl-trans-hex-2-enoyl-ACP → NAD + 5-methyl-hexanoyl-ACP in the cytosol. 5-methyl-trans-hex-2-enoyl-ACP:NAD+ oxidoreductase (A-specific) (EC 1.3.1.0), encoded by (smc00005 or smc00326) or ((smc00005 or smc00326)).
- NADPH + H+ + 4-methyl-3-oxo-hexanoyl-ACP ⇌ NADP + 4-methyl-3-hydroxy-hexanoyl-ACP in the cytosol. 4-methyl-3-oxo-hexanoyl-ACP:NADP+ oxidoreductase (EC 1.1.1.0), encoded by (smc02522 or smc00778 or smc00264 or Annotation_Ak83.CDS.10032 or Annotation_Ak83.CDS.8649 or Annotation_Ak83.CDS.8534 or smc02037 or smc00372 or smc01157 or smc00136 or smc01571 or smc00572 or smc04391 or smc02041 or Annotation_Ak83.CDS.9908 or Annotation_Ak83.CDS.8517 or Annotation_Ak83.CDS.9444 or smc01991 or Annotation_Ak83.CDS.8649 or smc00268 or smc00880) or ((smc02522 or smc00778 or smc00264 or smc02037 or smc00372 or smc01157 or smc00136 or smc01571 or smc00572 or smc04391 or smc02041 or smc01991 or smc00268 or smc00880) or (Annotation_Ak83.CDS.730 or Annotation_Ak83.CDS.8436 or Annotation_Ak83.CDS.8281)).
- 4-methyl-3-hydroxy-hexanoyl-ACP ⇌ H2O + 4-methyl-trans-hex-2-enoyl-ACP in the cytosol. 4-methyl-3-hydroxy-hexanoyl-ACP hydro-lyase (EC 4.2.1.0), encoded by (smc02092 or smc04277) or (smc02092 or smc04277).
- NADPH + H+ + 4-methyl-trans-hex-2-enoyl-ACP → NADP + 4-methyl-hexanoyl-ACP in the cytosol. 4-methyl-trans-hex-2-enoyl-ACP:NADP+ oxidoreductase (A-specific) (EC 1.3.1.0), encoded by Annotation_Ak83.CDS.10743.
- NADH + H+ + 4-methyl-trans-hex-2-enoyl-ACP → NAD + 4-methyl-hexanoyl-ACP in the cytosol. 4-methyl-trans-hex-2-enoyl-ACP:NAD+ oxidoreductase (A-specific) (EC 1.3.1.0), encoded by (smc00005 or smc00326) or ((smc00005 or smc00326)).
- 3-phosphoadenylylsulfate + cpdNFIM7 ⇌ cpdNodF + Adenosine 3-5-bisphosphate in the cytosol. Nod factor sulfotransferase, encoded by Annotation_Ak83.CDS.8909.
- H2O + Adenosine 3-5-bisphosphate → H+ + Phosphate + AMP in the cytosol. Adenosine 3',5'-bisphosphate 3'(2')-phosphohydrolase (EC 3.1.3.7), encoded by (Annotation_Ak83.CDS.10451 or smc01952) or ((smc01952)).
- Citrate ⇌ Isocitrate in the cytosol. citrate hydro-lyase (EC 4.2.1.3), encoded by smc03846 or (smc03846).
- NAD + H2O + Aminoacetaldehyde → NADH + 2 H+ + Glycine in the cytosol. aldehyde dehydrogenase (aminoacetaldehyde, NAD), encoded by (Annotation_Ak83.CDS.8946 or Annotation_Ak83.CDS.7950) or ((Annotation_Ak83.CDS.8088 or Annotation_Ak83.CDS.9067)).
- NADP + H+ + Reducedferredoxin ⇌ NADPH + Oxidizedferredoxin in the cytosol. Ferredoxin:NADP+ oxidoreductase (EC 1.18.1.2), encoded by (smc02122 or Annotation_Ak83.CDS.8934) or ((smc02122)).
- Ubiquinone-8 + Glycolate ⇌ Glyoxalate + Ubiquinol-8 in the cytosol. Glycolate oxidase, encoded by (smc00926 and smc00832 and smc00833) or ((smc00926 and smc00832 and smc00833)).
- NAD + H2O + Glyoxalate ⇌ NADH + 2 H+ + Oxalate in the cytosol. aldehyde dehydrogenase (glyoxylate, NAD), encoded by (Annotation_Ak83.CDS.8946 or Annotation_Ak83.CDS.7950) or ((Annotation_Ak83.CDS.8088 or Annotation_Ak83.CDS.9067)).
- Glycolate + 2-Demethylmenaquinone 8 → Glyoxalate + 2-Demethylmenaquinol 8 in the cytosol. Glycolate oxidase, encoded by (smc00926 and smc00832 and smc00833) or ((smc00926 and smc00832 and smc00833)).
- ATP + heptosyl-heptosyl-kdo2-lipidA → ADP + phospho-heptosyl-heptosyl-kdo2-lipidA in the cytosol. LPS heptose kinase I (LPS core synthesis), encoded by unknown gene.
- ADP-L-glycero-D-manno-heptose + phospho-heptosyl-heptosyl-kdo2-lipidA → ADP + heptosyl-phospho-heptosyl-heptosyl-kdo2-lipidA in the cytosol. heptosyltransferase III (LPS core synthesis), encoded by unknown gene.
- ATP + heptosyl-phospho-heptosyl-heptosyl-kdo2-lipidA → ADP + phospho-heptosyl-phospho-heptosyl-heptosyl-kdo2-lipidA in the cytosol. LPS heptose kinase II (LPS core synthesis), encoded by unknown gene.
- CMP-KDO + phospho-heptosyl-phospho-heptosyl-heptosyl-kdo2-lipidA → CMP + kdo-phospho-heptosyl-phospho-heptosyl-heptosyl-kdo2-lipidA in the cytosol. 3-deoxy-D-manno-octulosonic acid transferase III (LPS core biosynthesis), encoded by unknown gene.
- dTDP-rhamnose + kdo-phospho-heptosyl-phospho-heptosyl-heptosyl-kdo2-lipidA → dTDP + inner core oligosaccharide lipid A in the cytosol. rhamnosyltransferase I (LPS core biosynthesis), encoded by unknown gene.
- NAD + TTP ⇌ NADP + dTDP in the cytosol. NAD kinase (dTTP) (EC 2.7.1.23), encoded by smc01331 or (smc01331 or (Annotation_Ak83.CDS.8996 or Annotation_Ak83.CDS.9056)).
- UDP-glucose + inner core oligosaccharide lipid A → UDP + glucosyl-inner core oligosaccharide lipid A in the cytosol. glucosyltransferase I (LPS core synthesis), encoded by (smc01222 or smc01221 or smc01220) or (smc01222 or smc01221 or smc01220).
- UDP-glucose + glucosyl-inner core oligosaccharide lipid A → UDP + galactosyl-glucosyl-inner core oligosaccharide lipid A in the cytosol. galactosyltransferase I (LPS core synthesis), encoded by unknown gene.
- UDP-glucose + galactosyl-glucosyl-inner core oligosaccharide lipid A → UDP + glucosyl-galactosyl-glucosyl-inner core oligosaccharide lipid A in the cytosol. glucosyltransferase II (LPS core synthesis), encoded by (smc01222 or smc01221 or smc01220) or (smc01222 or smc01221 or smc01220).
- UDP-glucose + glucosyl-galactosyl-glucosyl-inner core oligosaccharide lipid A → UDP + glucosyl-glucosyl-galactosyl-glucosyl-inner core oligosaccharide lipid A in the cytosol. glucosyltransferase III (LPS core synthesis), encoded by (smc01222 or smc01221 or smc01220) or (smc01222 or smc01221 or smc01220).
- ADP-L-glycero-D-manno-heptose + glucosyl-glucosyl-galactosyl-glucosyl-inner core oligosaccharide lipid A → core oligosaccharide lipid A + ADP in the cytosol. heptosyltransferase IV (LPS core synthesis), encoded by unknown gene.
- H2O + H+ + L-2-Lysophosphatidylethanolamine → Glycerophosphoethanolamine + ocdca in the cytosol. Lysophospholipase L1 (2-acylglycerophosphoethanolamine, n-C18:0) (periplasm) (EC 3.1.1.5), encoded by (smc04041 or smc02818) or ((smc04041 or smc02818)).
- H2O + 2-tetradec-7-enoyl-sn-glycerol 3-phosphate → tetradecenoate + H+ + Glycerol-3-phosphate in the cytosol. Lysophospholipase L2 (2-acylglycerophosphotidate, n-C14:1) (EC 3.1.1.5), encoded by (smc04041 or smc02818) or ((smc04041 or smc02818)).
- H2O + 2-Acyl-sn-glycero-3-phosphoethanolamine tetradec-7-enoyl → tetradecenoate + H+ + Glycerophosphoethanolamine in the cytosol. Lysophospholipase L2 (2-acylglycerophosphoethanolamine, n-C14:1) (EC 3.1.1.5), encoded by (smc04041 or smc02818) or ((smc04041 or smc02818)).
- H2O + 2-Acyl-sn-glycero-3-phosphoglycerol tetradec-7-enoyl → tetradecenoate + H+ + Glycerophosphoglycerol in the cytosol. Lysophospholipase L2 (2-acylglycerophosphoglycerol, n-C14:1) (EC 3.1.1.5), encoded by (smc04041 or smc02818) or ((smc04041 or smc02818)).
- NADH + H+ + 2-Demethylmenaquinone 8 → NAD + 2-Demethylmenaquinol 8 in the cytosol. NADH dehydrogenase (demethylmenaquinone-8 & 0 protons) (EC 1.6.5.2, 1.6.5.3), encoded by (smc04452 or Annotation_Ak83.CDS.10042) or ((smc04452)).
- H2O + ATP + GTP + Sulfate ⇌ PPi + Phosphate + GDP + APS in the cytosol. Sulfate adenyltransferase, encoded by ((smc00091 or Annotation_Ak83.CDS.10453) and (Annotation_Ak83.CDS.10452 or smc00090 or Annotation_Ak83.CDS.8903)) or (((smc00091) and (smc00090))).
- APS + trdrd → AMP + Sulfite + trdox in the cytosol. APSPTi (EC 1.8.4.10), encoded by (smc00092 and smc00092) or ((smc00092 and smc00092)).
- H2O + trdox + Peptide-L-methionine ⇌ trdrd + Peptide-L-methionine (R)-S-oxide in the cytosol. peptide-methionine:thioredoxin-disulfide S-oxidoreductase (EC 1.8.4.12), encoded by (smc00117 or smc01724 or Annotation_Ak83.CDS.8344) or ((smc00117 or smc01724) or (Annotation_Ak83.CDS.8840)).
- O-Acetyl-L-serine + H2S2O3 + trdrd → Acetate + Sulfite + L-Cysteine + trdox in the cytosol. cysteine synthase (Thiosulfate) (EC 2.5.1.47, 2.5.1.49), encoded by (smc00421 or smc01174) or ((smc00421 or smc01174)).
- H2O2 + trdrd → 2 H2O + trdox in the cytosol. hydrogen peroxide reductase (thioredoxin) (EC 1.11.1.-), encoded by Annotation_Ak83.CDS.8229.
- H2O + O2 + Urate → H2O2 + CO2 + Allantoin in the cytosol. uricase (EC 1.7.3.3), encoded by (smc04388 or smc01534) or (smc04388 or smc01534).
- GMP + dATP ⇌ GDP + dADP in the cytosol. guanylate kinase (GMP:dATP), encoded by (smc00577 or Annotation_Ak83.CDS.10346) or ((smc00577)).
- 2 H2O + Arabinan → 3 L-Arabinose in the cytosol. alpha-N-arabinofuranosidase (EC 3.2.1.55), encoded by Annotation_Ak83.CDS.10144.
- H2O + AIR ⇌ 2 H+ + Phosphate + 0.5 O2 + Glycolaldehyde + Toxopyrimidine in the cytosol. 4-amino-5-hydroxymethyl-2-methylpyrimidine synthetase, encoded by Annotation_Ak83.CDS.9695.
- H+ + AMP + Triphosphate ⇌ PPi + ADP in the cytosol. adenylate kinase (Inorganic triphosphate), encoded by smc01288 or (smc01288).
- S-Adenosyl-L-methionine + 2-Demethylmenaquinone 8 → H+ + S-Adenosyl-homocysteine + Menaquinone 8 in the cytosol. S-adenosylmethione:2-demethylmenaquinone methyltransferase, encoded by smc01155 or (smc01155).
- S-Dihydroorotate + Menaquinone 8 → Orotate + Menaquinol 8 in the cytosol. dihydroorotic acid (menaquinone-8) (EC 1.3.3.1), encoded by smc02245 or (smc02245).
- Glycolate + Menaquinone 8 → Glyoxalate + Menaquinol 8 in the cytosol. Glycolate oxidase, encoded by (smc00926 and smc00832 and smc00833) or ((smc00926 and smc00832 and smc00833)).
- NADH + H+ + Menaquinone 8 → NAD + Menaquinol 8 in the cytosol. NADH dehydrogenase (menaquinone-8 & 0 protons) (EC 1.6.5.3), encoded by (smc04452 or Annotation_Ak83.CDS.10042) or ((smc04452)).
- 0.5 O2 + Precorrin 3A ⇌ Precorrin 3B in the cytosol. Precorrin 3A + Oxygen <=> Precorrin 3B, encoded by smc03193 or (smc03193).
- 4.2 ATP + 19930 GTP + 228 L-Tyrosyl-tRNA(Tyr) + 1197 L-Alanyl-tRNA + 730 L-Arginyl-tRNA + 93 L-Cysteinyl-tRNA(Cys) + 843 Glycyl-tRNA(Gly) + 210 L-Histidyl-tRNA(His) + 546 L-Isoleucyl-tRNA(Ile) + 1015 L-Leucyl-tRNA + 319 L-Lysyl-tRNA + 213 L-Methionyl-tRNA + 393 L-Phenylalanyl-tRNA(Phe) + 501 L-Prolyl-tRNA(Pro) + 578 L-Seryl-tRNA(Ser) + 513 L-Threonyl-tRNA(Thr) + 138 L-Tryptophanyl-tRNA(Trp) + 755 L-Valyl-tRNA(Val) + 30 N-Formylmethionyl-tRNA + 529 L-Aspartyl-tRNA(Asp) + 582 L-Glutamyl-tRNA-Glu + 289 Gln-tRNA(Gln) + 263 Asn-tRNA(Asn) → 228 tRNA(Tyr) + 1197 tRNA(Ala) + 730 tRNA(Arg) + 263 tRNA(Asn) + 529 tRNA(Asp) + 93 tRNA(Cys) + 289 tRNA(Gln) + 582 tRNA-Glu + 843 tRNA(Gly) + 210 tRNA(His) + 546 tRNA(Ile) + 1015 tRNA(Leu) + 319 tRNA(Lys) + 243 tRNA(Met) + 393 tRNA(Phe) + 501 tRNA(Pro) + 578 tRNA(Ser) + 513 tRNA(Thr) + 138 tRNA(Trp) + 755 tRNA(Val) + Protein + 9964 H2O + 19934.2 Phosphate + 4.2 ADP + 19930 GDP in the cytosol. protein synthesis reaction, encoded by (smc00323 and smc00335 and smc00363 and smc00364 and smc01152 and smc04434 and smc00565 and smc00567 and smc00568 and smc01803 and smc01804 and smc01369 and smc01321 and smc01320 and smc01319 and smc01318 and smc01314 and smc01313 and smc01310 and smc01309 and smc01308 and smc01307 and smc01306 and smc01305 and smc01304 and smc01303 and smc01302 and smc01301 and smc01300 and smc01299 and smc01298 and smc01297 and smc01296 and smc01295 and smc01294 and smc01293 and smc01292 and smc01291 and smc01290 and smc01287 and smc01286 and smc01283 and smc02101 and smc00485 and smc04320 and smc02692 and smc00704 and smc03990 and smc04003 and smc03934 and smc03770 and smc03772 and smc03859 and smc03863 and smc03881 and (smc02676 or smc02675 or smc03222) and (smc02668 or smc02462 or smc03220) and (smc02669 or smc02535 or smc03221)) or (smc00323 and smc00335 and smc00363 and smc00364 and smc01152 and unknown gene and smc00565 and smc00567 and smc00568 and smc01803 and smc01804 and smc01369 and smc01321 and smc01320 and smc01319 and smc01318 and smc01314 and smc01313 and smc01310 and smc01309 and smc01308 and smc01307 and smc01306 and smc01305 and smc01304 and smc01303 and smc01302 and smc01301 and smc01300 and smc01299 and smc01298 and smc01297 and smc01296 and smc01295 and smc01294 and smc01293 and smc01292 and smc01291 and smc01290 and smc01287 and smc01286 and smc01283 and smc02101 and smc00485 and smc04320 and smc02692 and smc00704 and smc03990 and smc04003 and smc03934 and smc03770 and smc03772 and smc03859 and smc03863 and smc03881 and unknown genes).
- O2 + 2-Octaprenyl-6-methoxyphenol → H2O + 2-Octaprenyl-6-methoxy-1,4-benzoquinone in the cytosol. 2-octaprenyl-6-methoxyphenol hydroxylase, encoded by (smc03804 or smc00316) or ((smc03804 or smc00316)).
- H2O + gly-pro-L → H+ + Glycine + L-Proline in the cytosol. aminopeptidase, encoded by (smc02825 or Annotation_Ak83.CDS.8574 or smc02370 or (Annotation_Ak83.CDS.10069 or smc00298) or smc00585) or ((smc02825 or smc02370 or (smc00298) or smc00585)).
- H2O + Ala-Leu → L-Alanine + L-Leucine in the cytosol. aminopeptidase (EC 3.4.13.18), encoded by (smc02825 or Annotation_Ak83.CDS.8574 or smc02370 or (Annotation_Ak83.CDS.10069 or smc00298) or smc00585) or ((smc02825 or smc02370 or (smc00298) or smc00585)).
- Putrescine + S-Adenosyl-L-methionine → Spermidine + CO2 + 5-Methylthioadenosine in the cytosol. Spermidine synthase, encoded by unknown gene.
- 100 H2O + 121.91 ATP + 21.91 UTP + 28.09 GTP + 28.09 CTP → RNA + 100 PPi + 100 H+ + 100 Phosphate + 100 ADP in the cytosol. RNA transcription, encoded by smc02700 and smc01563 and smc01720 and unknown gene and smc01285 and unknown gene and smc03861 and smc00659 and smc01316 and unknown gene and smc02652 and smc01317 and smc02912.
- O2 + FMNH2 ⇌ H2O + D-Erythrose4-phosphate + Dimethylbenzimidazole in the cytosol. 5,6-dimethylbenzimidazole synthase, encoded by smc00166 or smc00166.
- UDP-glucose + alpha-D-Galactosyl-diphosphoundecaprenol ⇌ UDP + cpdEPSi2 in the cytosol. Glucosyltransferase, encoded by Annotation_Ak83.CDS.10112.
- UDP-glucose + cpdEPSi2 ⇌ UDP + cpdEPSi3 in the cytosol. Glucosyltransferase, encoded by Annotation_Ak83.CDS.10113.
- Acetyl-CoA + cpdEPSi3 ⇌ CoA + cpdEPSi4 in the cytosol. Acetyltransferase, encoded by Annotation_Ak83.CDS.10126.
- UDP-glucose + cpdEPSi4 ⇌ UDP + cpdEPSi5 in the cytosol. Glucosyltransferase, encoded by Annotation_Ak83.CDS.10111.
- UDP-glucose + cpdEPSi5 ⇌ UDP + cpdEPSi6 in the cytosol. Glucosyltransferase, encoded by Annotation_Ak83.CDS.10110.
- UDP-glucose + cpdEPSi6 ⇌ UDP + cpdEPSi7 in the cytosol. Glucosyltransferase, encoded by Annotation_Ak83.CDS.10121.
- UDP-glucose + cpdEPSi7 ⇌ UDP + cpdEPSi8 in the cytosol. Glucosyltransferase, encoded by Annotation_Ak83.CDS.10119.
- Succinyl-CoA + cpdEPSi8 ⇌ UDP + cpdEPSi9 in the cytosol. Succinyltransferase, encoded by Annotation_Ak83.CDS.10115.
- UDP-glucose + cpdEPSi9 ⇌ UDP + cpdEPSi10 in the cytosol. Glucosyltransferase, encoded by unknown gene.
- H2O + Phosphoenolpyruvate + cpdEPSi10 ⇌ H+ + Phosphate + cpdEPSi11 in the cytosol. Pyruvyltransferase, encoded by Annotation_Ak83.CDS.10120.
- ATP + D-Chondrosamine → ADP + D-Galactosamine 6-phosphate in the cytosol. Galactosamine kinase, encoded by Annotation_Ak83.CDS.10459.
- CoA + ATP + Malonate → PPi + AMP + Malonyl-CoA in the cytosol. Malonyl-CoA synthetase, encoded by Annotation_Ak83.CDS.7991.
- 12 NADPH + 17 H+ + Acetyl-CoA + 6 Malonyl-CoA → 7 CoA + 12 NADP + 5 H2O + 6 CO2 + Myristic acid in the cytosol. b-ketoacyl synthetase (n-C14:0), encoded by (smc00327 or smc00574 or smc01785 or smc04273) or (smc00327 or smc00574 or smc01785 or smc04273).
- 15 NADPH + 22 H+ + Acetyl-CoA + 8 Malonyl-CoA → 9 CoA + 15 NADP + 7 H2O + 8 CO2 + octadecenoate in the cytosol. b-ketoacyl synthetase (n-C18:1), encoded by (smc00327 or smc00574 or smc01785 or smc04273) or (smc00327 or smc00574 or smc01785 or smc04273).
- 2 UDP-N-acetylglucosamine ⇌ 2 UDP + cpdNFIM2 in the cytosol. N-acetylglucosaminyltransferase, disaccharide, encoded by Annotation_Ak83.CDS.8899.
- UDP-N-acetylglucosamine + cpdNFIM2 ⇌ UDP + cpdNFIM3 in the cytosol. N-acetylglucosaminyltransferase, trisaccharide, encoded by Annotation_Ak83.CDS.8899.
- UDP-N-acetylglucosamine + cpdNFIM3 ⇌ UDP + cpdNFIM4 in the cytosol. N-acetylglucosaminyltransferase, tetrasaccharide, encoded by Annotation_Ak83.CDS.8899.
- NAD + H2O + Phosphonoacetaldehyde ⇌ NADH + H+ + Fosfonet in the cytosol. phosphonoacetaldehyde dehydrogenase, encoded by Annotation_Ak83.CDS.10210.
- NADPH + H+ + O2 + (CH3)3N ⇌ NADP + H2O + (CH3)3NO in the cytosol. N,N,N-trimethylamine,NADPH:oxygen oxidoreductase, encoded by smc04149 or smc04149.
- O2 + 2 2-Methylbutyryl-CoA → 2 H2O + 2 Tiglyl-CoA in the cytosol. (S)-2-methylbutanoyl-CoA:oxygen 2,3-oxidoreductase (EC 1.3.99.2), encoded by (Annotation_Ak83.CDS.8535 or smc01639) or ((smc01639)).
- FADH2 + Tiglyl-CoA → FAD + 2-Methylbutyryl-CoA in the cytosol. (S)-2-methylbutanoyl-CoA:acceptor 2,3-oxidoreductase (EC 1.3.99.12), encoded by Annotation_Ak83.CDS.9768.
- Holo-[carboxylase] + ATP + H2CO3 ⇌ H+ + Phosphate + ADP + Carboxybiotin-carboxyl-carrier protein in the cytosol. biotin-carboxyl-carrier-protein:carbon-dioxide ligase (ADP-forming) (EC 6.3.4.14), encoded by (smc01345 and smc01344) or ((smc01345 and smc01344)).
- Acetyl-CoA + Carboxybiotin-carboxyl-carrier protein → Holo-[carboxylase] + Malonyl-CoA in the cytosol. Acetyl-CoA:carbon-dioxide ligase (ADP-forming) (EC 6.4.1.2), encoded by (smc02764 and smc00690) or ((smc02764 and smc00690)).